# Arginine and proline metabolism - Anaeromyxobacter dehalogenans 2CP-C
KEGG pathway ade00330
Organism: Anaeromyxobacter dehalogenans 2CP-C (Prokaryotes > Bacteria > Myxococcota > Anaeromyxobacter)
Derived from the reference map by orthology, which does not show that the pathway is active here.
Class: Metabolism > Amino acid metabolism

## Proline biosynthesis, glutamate => proline (module M00015, complete in this genome)
1) L-Glutamate => L-Glutamyl 5-phosphate. ATP + L-Glutamate <=> ADP + L-Glutamyl 5-phosphate (R00239, EC 2.7.2.11). Catalysed by glutamate 5-kinase: Adeh_0211.
2) L-Glutamyl 5-phosphate => L-Glutamate 5-semialdehyde. L-Glutamate 5-semialdehyde + Orthophosphate + NADP+ <=> L-Glutamyl 5-phosphate + NADPH + H+ (R03313, EC 1.2.1.41). Catalysed by glutamate-5-semialdehyde dehydrogenase: Adeh_0212.
3) L-Glutamate 5-semialdehyde <=> (S)-1-Pyrroline-5-carboxylate. L-Glutamate 5-semialdehyde <=> (S)-1-Pyrroline-5-carboxylate + H2O (R03314). Non-enzymatic.
4) (S)-1-Pyrroline-5-carboxylate <=> L-Proline. L-Proline + NADP+ <=> (S)-1-Pyrroline-5-carboxylate + NADPH + H+ (R01251, EC 1.5.1.2). Catalysed by pyrroline-5-carboxylate reductase: Adeh_2480.

## Polyamine biosynthesis, arginine => agmatine => putrescine => spermidine (module M00133, partly present)
1) L-Arginine => Agmatine. L-Arginine <=> Agmatine + CO2 (R00566, EC 4.1.1.19). Catalysed by arginine decarboxylase: Adeh_1896.
2) Agmatine => Putrescine. Agmatine + H2O <=> Putrescine + Urea (R01157, EC 3.5.3.11). Catalysed by agmatinase: Adeh_2584, Adeh_4101.
3) New starting compound: S-Adenosyl-L-methionine => S-Adenosylmethioninamine. Reaction R00178. No gene is listed for this step.
4) S-Adenosylmethioninamine + Putrescine => Spermidine. S-Adenosylmethioninamine + Putrescine <=> 5'-Methylthioadenosine + Spermidine (R01920, EC 2.5.1.16). Catalysed by spermidine synthase: Adeh_1209, Adeh_3062.

## Further reactions
* L-Arginine => N2-Succinyl-L-arginine. Succinyl-CoA + L-Arginine <=> CoA + N2-Succinyl-L-arginine (R00832, EC 2.3.1.109). Catalysed by arginine N-succinyltransferase: Adeh_0178.
* (S)-1-Pyrroline-5-carboxylate <=> L-Proline. L-Proline + NAD+ <=> (S)-1-Pyrroline-5-carboxylate + NADH + H+ (R01248, EC 1.5.1.2). Catalysed by pyrroline-5-carboxylate reductase: Adeh_2480.
* L-Glutamate 5-semialdehyde => L-Glutamate. L-Glutamate 5-semialdehyde + NADP+ + H2O <=> L-Glutamate + NADPH + H+ (R13148, EC 1.2.1.88). Catalysed by 1-pyrroline-5-carboxylate dehydrogenase: Adeh_0831.
* 4-Guanidinobutanamide => 4-Guanidinobutanoate. 4-Guanidinobutanamide + H2O <=> 4-Guanidinobutanoate + Ammonia (R03180, EC 3.5.1.4). Catalysed by amidase: Adeh_2922, Adeh_3433.
* L-Glutamate 5-semialdehyde => L-Glutamate. L-Glutamate 5-semialdehyde + NAD+ + H2O <=> L-Glutamate + NADH + H+ (R00245, EC 1.2.1.88). Catalysed by 1-pyrroline-5-carboxylate dehydrogenase: Adeh_0831.
* (S)-1-Pyrroline-5-carboxylate => L-Glutamate. (S)-1-Pyrroline-5-carboxylate + NAD+ + 2 H2O <=> L-Glutamate + NADH + H+ (R00707, EC 1.2.1.88). Catalysed by 1-pyrroline-5-carboxylate dehydrogenase: Adeh_0831.
* L-1-Pyrroline-3-hydroxy-5-carboxylate => Hydroxyproline. Hydroxyproline + NAD+ <=> L-1-Pyrroline-3-hydroxy-5-carboxylate + NADH + H+ (R03291, EC 1.5.1.2). Catalysed by pyrroline-5-carboxylate reductase: Adeh_2480.
* L-1-Pyrroline-3-hydroxy-5-carboxylate => Hydroxyproline. Hydroxyproline + NADP+ <=> L-1-Pyrroline-3-hydroxy-5-carboxylate + NADPH + H+ (R03293, EC 1.5.1.2). Catalysed by pyrroline-5-carboxylate reductase: Adeh_2480.
* L-4-Hydroxyglutamate semialdehyde => L-erythro-4-Hydroxyglutamate. L-erythro-4-Hydroxyglutamate + NADH + H+ <=> L-4-Hydroxyglutamate semialdehyde + NAD+ + H2O (R05051, EC 1.2.1.88). Catalysed by 1-pyrroline-5-carboxylate dehydrogenase: Adeh_0831.
* L-erythro-4-Hydroxyglutamate => (4R)-4-Hydroxy-2-oxoglutarate. L-erythro-4-Hydroxyglutamate + 2-Oxoglutarate <=> (4R)-4-Hydroxy-2-oxoglutarate + L-Glutamate (R05052, EC 2.6.1.1). Catalysed by aspartate aminotransferase: Adeh_1731; aspartate aminotransferase: Adeh_0533, Adeh_2315.
* L-1-Pyrroline-3-hydroxy-5-carboxylate => L-erythro-4-Hydroxyglutamate. L-1-Pyrroline-3-hydroxy-5-carboxylate + NAD+ + 2 H2O <=> L-erythro-4-Hydroxyglutamate + NADH + H+ (R04444, EC 1.2.1.88). Catalysed by 1-pyrroline-5-carboxylate dehydrogenase: Adeh_0831.
* L-1-Pyrroline-3-hydroxy-5-carboxylate => L-erythro-4-Hydroxyglutamate. L-1-Pyrroline-3-hydroxy-5-carboxylate + NADP+ + 2 H2O <=> L-erythro-4-Hydroxyglutamate + NADPH + H+ (R04445, EC 1.2.1.88). Catalysed by 1-pyrroline-5-carboxylate dehydrogenase: Adeh_0831.
* D-Proline => 5-Aminopentanoate. 5-Aminopentanoate <=> D-Proline (R02825, EC 1.21.4.1). Catalysed by D-proline reductase (dithiol) PrdB: Adeh_1149.

## Modules complete in this genome
* Proline biosynthesis, glutamate => proline (M00015)
